KBase model GCF_000010985.1: Nitrogen metabolism
Organism: Deferribacter desulfuricans SSM1
3 reactions and 3 genes.
The model file names no subsystems; reactions are grouped by the subsystem or pathway that their identifiers have in BiGG, VMH, KEGG or MetaCyc, so a group may be only a fragment of its pathway.

- 3 NADH + 5 H+ + Nitrite -> 2 H2O + 3 NAD + NH3 in the cytosol. ammonium-hydroxide:NADP+ oxidoreductase (EC 1.6.6.-, 1.7.1.15, 1.7.1.4), encoded by DEFDS_RS01235 or DEFDS_RS06335.
- H+ + H2CO3 <-> H2O + CO2 in the cytosol. carbonate hydro-lyase (carbon-dioxide-forming) (EC 4.2.1.1), encoded by DEFDS_RS09770. KEGG R00132.
- 3 NADPH + 5 H+ + Nitrite -> 2 H2O + 3 NADP + NH3 in the cytosol. Nitrite reductase (NAD(P)H) (EC 1.7.1.4), encoded by DEFDS_RS01235.